Glycerophospholipid metabolism in Anaerostipes hadrus 2 (metagenomic species pangenome msp_0554)
Subsystem of Gut microbiome atlas model msp_0554, a genome-scale metabolic model of Anaerostipes hadrus 2 (metagenomic species pangenome msp_0554). It holds 12 reactions.
The model file names no subsystems; reactions are grouped by the subsystem or pathway that their identifiers have in BiGG, VMH, KEGG or MetaCyc, so a group may be only a fragment of its pathway.

- NADH + H+ + Glycerone-phosphate => NAD + Glycerol-3-phosphate in the cytosol. sn-Glycerol-3-phosphate:NAD+ 2-oxidoreductase (EC 1.1.1.8, 1.1.1.94, 1.1.1.261), no gene assigned.
- CTP + Glycerol-3-phosphate <=> PPi + CDPglycerol in the cytosol. CTP:sn-glycerol-3-phosphate cytidylyltransferase (EC 2.7.7.39), no gene assigned.
- Glycerol-3-phosphate + CDP-diacylglycerol => CMP + Phosphatidylglycerophosphate in the cytosol. CDPdiacylglycerol:sn-glycerol-3-phosphate 3-phosphatidyltransferase (EC 2.7.8.5), no gene assigned.
- NADPH + H+ + Glycerone-phosphate => NADP + Glycerol-3-phosphate in the cytosol. sn-Glycerol-3-phosphate:NADP+ 2-oxidoreductase (EC 1.1.1.261, 1.1.1.94), no gene assigned.
- H2O + Glycerophosphocholine => Glycerol-3-phosphate + Choline in the cytosol. sn-Glycero-3-phosphocholine glycerophosphohydrolase (EC 3.1.4.2, 3.1.4.46), no gene assigned.
- H2O + Glycerophosphoethanolamine => Glycerol-3-phosphate + Aminoethanol in the cytosol. sn-Glycero-3-phosphoethanolamine glycerophosphohydrolase (EC 3.1.4.2, 3.1.4.46), no gene assigned.
- CTP + Phosphocholine <=> PPi + CDPcholine in the cytosol. CTP:choline-phosphate cytidylyltransferase (EC 2.7.7.15), no gene assigned.
- H2O + Lecithin => Choline + 1,2-diacyl-sn-glycerol 3-phosphate in the cytosol. Phosphatidylcholine phosphatidohydrolase (EC 3.1.4.4), no gene assigned.
- CTP + 1,2-diacyl-sn-glycerol 3-phosphate <=> PPi + CDP-diacylglycerol in the cytosol. CTP:phosphatidate cytidyltransferase (EC 2.7.7.41), no gene assigned.
- H+ + ps_BS => CO2 + Phosphatidylethanolamine in the cytosol. Phsophatidyl-L-serine carboxy-lyase (EC 4.1.1.65), no gene assigned.
- H2O + H+ + Phosphatidylethanolamine => Aminoethanol + 1,2-diacyl-sn-glycerol 3-phosphate in the cytosol. Phosphatidylethanolamine phosphatidohydrolase (EC 3.1.4.4), no gene assigned.
- 2 Phosphatidylglycerol <=> Glycerol + Cardiolipin in the cytosol. cardiolipin synthase (EC 2.7.8.-), no gene assigned.